# Pinene, camphor and geraniol degradation - Acinetobacter baumannii SDF
KEGG pathway abm00907
Organism: Acinetobacter baumannii SDF (Prokaryotes > Bacteria > other Gammaproteobacteria > Acinetobacter)
The steps and any description are KEGG's general ones. This genome's genes are matched to them by orthology.
Class: Metabolism > Metabolism of terpenoids and polyketides

## Reactions
Geraniol => Geranial. Geraniol + NADP+ <=> Geranial + NADPH + H+ (R03581, EC 1.1.1.183). Catalysed by alcohol/geraniol dehydrogenase (NADP+): ABSDF3625.
Geranoyl-CoA => 3-(4-Methylpent-3-en-1-yl)pent-2-enedioyl-CoA. ATP + Geranoyl-CoA + HCO3- <=> ADP + Orthophosphate + 3-(4-Methylpent-3-en-1-yl)pent-2-enedioyl-CoA (R03494, EC 6.4.1.5). Catalysed by geranyl-CoA carboxylase alpha subunit: ABSDF2868; geranyl-CoA carboxylase beta subunit: ABSDF2871.
3-(4-Methylpent-3-en-1-yl)pent-2-enedioyl-CoA => 3-Hydroxy-3-(4-methylpent-3-en-1-yl)glutaryl-CoA. 3-Hydroxy-3-(4-methylpent-3-en-1-yl)glutaryl-CoA <=> 3-(4-Methylpent-3-en-1-yl)pent-2-enedioyl-CoA + H2O (R03493, EC 4.2.1.57). Catalysed by isohexenylglutaconyl-CoA hydratase: ABSDF2869.
7-Methyl-3-oxo-6-octenoyl-CoA => 5-Methylhex-4-enoyl-CoA. 7-Methyl-3-oxo-6-octenoyl-CoA + CoA <=> 5-Methylhex-4-enoyl-CoA + Acetyl-CoA (R08091, EC 2.3.1.16). Catalysed by acetyl-CoA acyltransferase: fadA (ABSDF3221).
(2E)-5-Methylhexa-2,4-dienoyl-CoA => 3-Hydroxy-5-methylhex-4-enoyl-CoA. (2E)-5-Methylhexa-2,4-dienoyl-CoA + H2O <=> 3-Hydroxy-5-methylhex-4-enoyl-CoA (R08093, EC 4.2.1.17). Catalysed by 3-hydroxyacyl-CoA dehydrogenase / enoyl-CoA hydratase / 3-hydroxybutyryl-CoA epimerase: ABSDF0590; 3-hydroxyacyl-CoA dehydrogenase / enoyl-CoA hydratase / 3-hydroxybutyryl-CoA epimerase / enoyl-CoA isomerase: fadB (ABSDF3220).
3-Hydroxy-5-methylhex-4-enoyl-CoA => 5-Methyl-3-oxo-4-hexenoyl-CoA. 3-Hydroxy-5-methylhex-4-enoyl-CoA + NAD+ <=> 5-Methyl-3-oxo-4-hexenoyl-CoA + NADH + H+ (R08094, EC 1.1.1.35). Catalysed by 3-hydroxyacyl-CoA dehydrogenase / enoyl-CoA hydratase / 3-hydroxybutyryl-CoA epimerase: ABSDF0590; 3-hydroxyacyl-CoA dehydrogenase / enoyl-CoA hydratase / 3-hydroxybutyryl-CoA epimerase / enoyl-CoA isomerase: fadB.
5-Methyl-3-oxo-4-hexenoyl-CoA => 3-Methylcrotonyl-CoA. 5-Methyl-3-oxo-4-hexenoyl-CoA + CoA <=> 3-Methylcrotonyl-CoA + Acetyl-CoA (R08095, EC 2.3.1.16). Catalysed by acetyl-CoA acyltransferase: fadA.
cis-2-Methyl-5-isopropylhexa-2,5-dienoyl-CoA => 3-Hydroxy-2,6-dimethyl-5-methylene-heptanoyl-CoA. cis-2-Methyl-5-isopropylhexa-2,5-dienoyl-CoA + H2O <=> 3-Hydroxy-2,6-dimethyl-5-methylene-heptanoyl-CoA (R06411, EC 4.2.1.17). Catalysed by 3-hydroxyacyl-CoA dehydrogenase / enoyl-CoA hydratase / 3-hydroxybutyryl-CoA epimerase: ABSDF0590; 3-hydroxyacyl-CoA dehydrogenase / enoyl-CoA hydratase / 3-hydroxybutyryl-CoA epimerase / enoyl-CoA isomerase: fadB.
trans-2-Methyl-5-isopropylhexa-2,5-dienoyl-CoA => 3-Hydroxy-2,6-dimethyl-5-methylene-heptanoyl-CoA. trans-2-Methyl-5-isopropylhexa-2,5-dienoyl-CoA + H2O <=> 3-Hydroxy-2,6-dimethyl-5-methylene-heptanoyl-CoA (R06412, EC 4.2.1.17). Catalysed by 3-hydroxyacyl-CoA dehydrogenase / enoyl-CoA hydratase / 3-hydroxybutyryl-CoA epimerase: ABSDF0590; 3-hydroxyacyl-CoA dehydrogenase / enoyl-CoA hydratase / 3-hydroxybutyryl-CoA epimerase / enoyl-CoA isomerase: fadB.
Nerol => cis-Citral. Nerol + NADP+ <=> cis-Citral + NADPH + H+ (R08083, EC 1.1.1.183). Catalysed by alcohol/geraniol dehydrogenase (NADP+): ABSDF3625.
Links (R)-(+)-Citronellal and Citronellate. (R)-(+)-Citronellal + NAD+ + H2O <=> Citronellate + NADH + H+ (R08087, EC 1.2.1.-). Catalysed by citronellol/citronellal dehydrogenase: ABSDF2872.
Citronellate => Citronellyl-CoA. Citronellate + CoA + ATP <=> Citronellyl-CoA + AMP + Diphosphate (R08088, EC 6.2.1.-). Catalysed by citronellyl-CoA synthetase: ABSDF3111.
Citronellyl-CoA => Geranoyl-CoA. Citronellyl-CoA + Acceptor <=> Geranoyl-CoA + Reduced acceptor (R08089, EC 1.3.99.-). Catalysed by citronellyl-CoA dehydrogenase: ABSDF2870.
Links (S)-(-)-Citronellal and Citronellate. (S)-(-)-Citronellal + NAD+ + H2O <=> Citronellate + NADH + H+ (R08096, EC 1.2.1.-). Catalysed by citronellol/citronellal dehydrogenase: ABSDF2872.
Links beta-Citronellol and (R)-(+)-Citronellal. beta-Citronellol + NAD+ <=> (R)-(+)-Citronellal + NADH + H+ (R10125, EC 1.1.1.-). Catalysed by citronellol/citronellal dehydrogenase: ABSDF2872.
Links (-)-Citronellol and (S)-(-)-Citronellal. (-)-Citronellol + NAD+ <=> (S)-(-)-Citronellal + NADH + H+ (R10126, EC 1.1.1.-). Catalysed by citronellol/citronellal dehydrogenase: ABSDF2872.
